AGORA2 Salmonella enterica subsp enterica serovar Agona str 58 E 08: Nucleotide interconversion
Organism: Salmonella enterica subsp enterica serovar Agona str 58 E 08
84 reactions and 68 genes.

- 2,3-cyclic UMP(1-) + H2O → 3-UMP(2-) + H+ in the cytosol. 2,3-Cyclic UMP 3-nucleotidohydrolase (EC 3.1.4.16), encoded by WP_000589380.1 or SA58_RS12825.
- 2,3-Cyclic CMP + H2O → 3-cmp + H+ in the cytosol. 2,3-Cyclic CMP 3-nucleotidohydrolase (EC 3.1.4.16), encoded by WP_000589380.1 or SA58_RS12825.
- 2,3-Cyclic AMP + H2O → 3-AMP(2-) + H+ in the cytosol. 2,3-Cyclic AMP 3-nucleotidohydrolase (EC 3.1.4.16), encoded by SA58_RS12825 or WP_000589380.1.
- 2,3-Cyclic GMP + H2O → 3-GMP + H+ in the cytosol. 2,3-Cyclic GMP 3-nucleotidohydrolase (EC 3.1.4.16), encoded by WP_000589380.1 or SA58_RS12825.
- AMP + ATP ⇌ 2 ADP in the cytosol. Adenylate Kinase (EC 2.7.4.3), encoded by 1265677.3.885_17.peg.
- AMP + triphosphate(5-) ⇌ ADP + Diphosphate in the cytosol. adenylate kinase (Inorganic triphosphate) (EC 2.7.4.3), encoded by WP_001220237.1 or SA58_RS10785.
- AMP + GTP ⇌ ADP + GDP in the cytosol. Adentylate Kinase (GTP) (EC 2.7.4.10, 2.7.4.4), encoded by 1265677.3.885_17.peg.
- ATP → 3,5-cyclic AMP(1-) + Diphosphate in the cytosol. Adenylate Cyclase (EC 4.6.1.1), encoded by (WP_000281716.1 or SA58_RS15255 or SA58_RS25890) or (WP_000281716.1 or SA58_RS15255 or SA58_RS25890).
- 3,5-cyclic AMP(1-) + H2O → AMP + H+ in the cytosol. 3, 5-Cyclic-Nucleotide Phosphodiesterase (EC 3.1.4.17, 3.1.4.53), encoded by SA58_RS06895.
- ADPribose + H2O → AMP + 2 H+ + alpha-D-Ribose 5-phosphate in the cytosol. ADPribose Diphosphatase (EC 3.6.1.13), encoded by SA58_RS06885.
- AMP + H2O → Adenine + alpha-D-Ribose 5-phosphate in the cytosol. AMP nucleosidase (EC 3.2.2.4), encoded by WP_000428200.1 or SA58_RS23490.
- Adenosine + phosphate ⇌ Adenine + alpha-D-Ribose 1-phosphate in the cytosol. Purine-Nucleoside Phosphorylase (Adenosine) (EC 2.4.2.1), encoded by SA58_RS18570 or SA58_RS15985 or (WP_001119748.1 or WP_000224864.1).
- phosphate + xanthosine ⇌ alpha-D-Ribose 1-phosphate + Xanthine in the cytosol. Purine-Nucleoside Phosphorylase (Xanthosine) (EC 2.4.2.-, 2.4.2.1), encoded by SA58_RS18570 or SA58_RS15985 or (WP_000224864.1 or WP_001119748.1).
- P(1),P(4)-bis(5-adenosyl) tetraphosphate(4-) + H2O → 2 ADP + 2 H+ in the cytosol. Ap4A hydrolase (EC 3.6.1.41), encoded by SA58_RS11810.
- H2O + adenosine 3,5-bismonophosphate(4-) → AMP + phosphate in the cytosol. 3, 5-Bisphosphate Nucleotidase (EC 3.1.3.7, 3.1.3.97), encoded by SA58_RS12820 or WP_001241923.1.
- 3,5-Cyclic nucleotide + H2O ⇌ Nucleoside 5-phosphate in the cytosol. 3,5-Cyclic-nucleotide 5-nucleotidohydrolase, encoded by SA58_RS06895.
- ATP + Cytidine → ADP + CMP + H+ in the cytosol. ATPcytidine 5-Phosphotransferase (EC 2.7.1.213, 2.7.1.48), encoded by SA58_RS22885 or WP_000132082.1 or (SA58_RS07900 or WP_000806795.1).
- Cytidine + GTP → CMP + GDP + H+ in the cytosol. cytidine kinase (GTP) (EC 2.7.1.213, 2.7.1.48), encoded by SA58_RS22885 or WP_000132082.1 or (WP_000806795.1 or SA58_RS07900).
- ATP + CMP ⇌ ADP + CDP in the cytosol. Cytidylate Kinase (CMP) (EC 2.7.4.14, 2.7.4.25), encoded by SA58_RS20905 or WP_000125007.1.
- AMP + CTP ⇌ ADP + CDP in the cytosol. adenylate kinase (CTP), encoded by 1265677.3.885_17.peg.
- ATP + CDP ⇌ ADP + CTP in the cytosol. Nucleoside-Diphosphate Kinase (ATP:CDP) (EC 2.7.4.6), encoded by SA58_RS16505 or WP_000963846.1.
- CTP + H2O + H+ → Ammonium + UTP in the cytosol. dCTP deaminase (EC 3.5.4.13), encoded by SA58_RS22890 or WP_001234783.1.
- ATP + Ammonium + UTP → ADP + CTP + 2 H+ + phosphate in the cytosol. CTP Synthase (NH3) (EC 6.3.4.2), encoded by SA58_RS08055 or (SA58_RS15655 or WP_000207646.1).
- CTP + Reduced thioredoxin → dCTP + H2O + Oxidized thioredoxin in the cytosol. ribonucleoside-triphosphate reductase (CTP) (EC 1.17.4.2), encoded by SA58_RS12585.
- AMP + dCTP ⇌ ADP + dCDP in the cytosol. adenylate kinase (dCTP), encoded by 1265677.3.885_17.peg.
- ATP + dCMP ⇌ ADP + dCDP in the cytosol. Cytidylate Kinase (dCMP) (EC 2.7.4.13, 2.7.4.14, 2.7.4.25), encoded by SA58_RS20905 or WP_000125007.1.
- ATP + dCDP ⇌ ADP + dCTP in the cytosol. Nucleoside-Diphosphate Kinase (ATP:dCDP) (EC 2.7.4.6), encoded by SA58_RS16505 or WP_000963846.1.
- dCTP + H2O + H+ → dUTP + Ammonium in the cytosol. dCTP deaminase (EC 3.5.4.13), encoded by WP_001234783.1 or SA58_RS22890.
- AMP + dUTP ⇌ ADP + dUDP in the cytosol. adenylate kinase (dUTP), encoded by 1265677.3.885_17.peg.
- ATP + dUDP ⇌ ADP + dUTP in the cytosol. Nucleoside-Diphosphate Kinase (ATP:dUDP) (EC 2.7.4.6), encoded by SA58_RS16505 or WP_000963846.1.
- ATP + dUMP ⇌ ADP + dUDP in the cytosol. ATP:dUMP Phosphotransferase (EC 3.2.1.18), encoded by SA58_RS14055 or WP_000046966.1.
- Cytidine + UTP → CMP + H+ + UDP in the cytosol. UTPcytidine 5-phosphotransferase (EC 2.7.1.48), encoded by SA58_RS22885 or WP_000132082.1 or (WP_000806795.1 or SA58_RS07900).
- ATP + UDP ⇌ ADP + UTP in the cytosol. Nucleoside-Diphosphate Kinase (ATP:UDP) (EC 2.7.4.6), encoded by 1265677.3.2132_16.peg.
- Reduced thioredoxin + UTP → dUTP + H2O + Oxidized thioredoxin in the cytosol. ribonucleoside-triphosphate reductase (UTP) (EC 1.17.4.2), encoded by SA58_RS12585.
- AMP + UTP ⇌ ADP + UDP in the cytosol. Uridine triphosphate:AMP phosphotransferase (EC 2.7.4.10), encoded by 1265677.3.885_17.peg.
- CDP + Reduced thioredoxin → dCDP + H2O + Oxidized thioredoxin in the cytosol. Ribonucleoside-Diphosphate Reductase (CDP) (EC 1.17.4.1), encoded by SA58_RS18035 or (SA58_RS08745 and SA58_RS08735 and SA58_RS08740) or SA58_RS18040.
- ATP + dGMP ⇌ ADP + dGDP in the cytosol. Deoxyguanylate Kinase (dGMP:ATP) (EC 2.7.4.12, 2.7.4.13, 2.7.4.8), encoded by (SA58_RS14055 or WP_000046966.1) or (SA58_RS14055 or WP_000046966.1).
- AMP + dGTP ⇌ ADP + dGDP in the cytosol. adenylate kinase (dGTP), encoded by 1265677.3.885_17.peg.
- ATP + dGDP ⇌ ADP + dGTP in the cytosol. Nucleoside-Diphosphate Kinase (ATP:dGDP) (EC 2.7.4.6), encoded by SA58_RS16505 or WP_000963846.1.
- ATP + Deoxyuridine → ADP + dUMP + H+ in the cytosol. Deoxyuridine Kinase (ATP:Deoxyuridine) (EC 2.7.1.145, 2.7.1.21), encoded by (WP_000068097.1 or SA58_RS19585) or WP_001173663.1.
- dUMP + 5,10-Methylenetetrahydrofolate → 7,8-Dihydrofolate + dTMP in the cytosol. Thymidylate Synthase (EC 2.1.1.45), encoded by 1265677.3.225_20.peg.
- ATP + dTMP → ADP + dTDP in the cytosol. DTMP Kinase (EC 2.7.4.12, 2.7.4.13, 2.7.4.9), encoded by SA58_RS21980 or WP_000535396.1.
- AMP + dTTP ⇌ ADP + dTDP in the cytosol. adenylate kinase (dTTP), encoded by 1265677.3.885_17.peg.
- ATP + dTDP ⇌ ADP + dTTP in the cytosol. Nucleoside-Diphosphate Kinase (ATP:dTDP) (EC 2.7.4.6), encoded by SA58_RS16505 or WP_000963846.1.
- Deoxyuridine + phosphate ⇌ 2-Deoxy-D-ribose 1-phosphate + uracil in the cytosol. Deoxyuridine Phosphorylase (EC 2.4.2.1, 2.4.2.2, 2.4.2.3, 2.4.2.4), encoded by SA58_RS18570 or (WP_001119748.1 or WP_000224864.1).
- Guanosine 3-diphosphate 5-triphosphate + H2O → H+ + phosphate + Guanosine 3,5-bis(diphosphate) in the cytosol. guanosine-5-triphosphate,3-diphosphate diphosphatase (EC 3.6.1.40), encoded by SA58_RS25995 or WP_001089447.1.
- H2O + Guanosine 3,5-bis(diphosphate) → GDP + Diphosphate in the cytosol. guanosine-3,5-bis(diphosphate) 3-diphosphatase (EC 3.1.7.2), encoded by SA58_RS14045 or SA58_RS08000.
- H2O + Inosine → Hypoxanthine + D-ribose in the cytosol. Inosine hydrolase (EC 3.2.2.8), encoded by SA58_RS18180.
- ATP + GDP ⇌ ADP + GTP in the cytosol. Nucleoside-Diphosphate Kinase (ATP:GDP) (EC 2.7.4.6), encoded by SA58_RS16505 or WP_000963846.1.
- ATP + dIDP ⇌ ADP + dITP(4-) in the cytosol. Nucleoside-Diphosphate Kinase (ATP:DIDP) (EC 2.7.4.6), encoded by WP_000963846.1.
- ATP + Nucleoside phosphate ⇌ ADP + Nucleoside diphosphate in the cytosol. ATP:nucleoside-phosphate phosphotransferase, encoded by SA58_RS14055 or WP_000046966.1.
- dAMP(2-) + H2O → 2-deoxyadenosine + phosphate in the cytosol. 5-Nucleotidase (dAMP) (EC 3.1.3.5, 3.1.3.89), encoded by SA58_RS18265 or SA58_RS24860 or SA58_RS10815.
- 2-deoxyadenosine + H2O + H+ → Deoxyinosine + Ammonium in the cytosol. Deoxyadenosine Deaminase (EC 3.5.4.4), encoded by SA58_RS24580 or WP_000565565.1.
- AMP + H2O → Adenosine + phosphate in the cytosol. 5-Nucleotidase (AMP) (EC 3.1.3.5), encoded by SA58_RS24860 or SA58_RS10815 or SA58_RS18265.
- Adenosine + ATP → ADP + AMP + H+ in the cytosol. Adenosine Kinase (EC 2.7.1.20, 2.7.1.74), encoded by SA58_RS25125 or WP_001270913.1.
- dGMP + H2O → Deoxyguanosine + phosphate in the cytosol. 5-Nucleotidase (dGMP) (EC 3.1.3.5, 3.1.3.89), encoded by SA58_RS24860 or SA58_RS10815 or SA58_RS18265.
- 3,5-cyclic GMP(1-) + H2O → GMP + H+ in the cytosol. 3, 5-Cyclic-Nucleotide Phosphodiesterase (EC 3.1.4.17, 3.1.4.35), encoded by SA58_RS06895.
- ATP + GMP ⇌ ADP + GDP in the cytosol. Guanylate Kinase (GMP:ATP) (EC 2.7.4.8), encoded by (SA58_RS14055 or WP_000046966.1) or (SA58_RS14055 or WP_000046966.1).
- dATP + GMP ⇌ dADP + GDP in the cytosol. guanylate kinase (GMPdATP) (EC 2.7.4.8), encoded by SA58_RS14055 or WP_000046966.1.
- AMP + dATP ⇌ ADP + dADP in the cytosol. adenylate kinase (dATP), encoded by 1265677.3.885_17.peg.
- ATP + dADP ⇌ ADP + dATP in the cytosol. Nucleoside-Diphosphate Kinase (ATP:dADP) (EC 2.7.4.6), encoded by SA58_RS16505 or WP_000963846.1.
- ATP + dAMP(2-) ⇌ ADP + dADP in the cytosol. ATP:AMP Phosphotransferase Ec:2.7.4.11, encoded by SA58_RS10785 or WP_001220237.1.
- GMP + 2 H+ + NADPH → IMP + NADP+ + Ammonium in the cytosol. GMP Reductase (EC 1.7.1.7), encoded by 1265677.3.4061.peg.
- L-aspartate + GTP + IMP → N6-(1,2-Dicarboxyethyl)-AMP + GDP + 2 H+ + phosphate in the cytosol. Adenylosuccinate Synthase (EC 6.3.4.4), encoded by 1265677.3.1364.peg.
- H2O + IMP + NAD+ → H+ + NADH + Xanthosine 5-phosphate in the cytosol. IMP Dehydrogenase (EC 1.1.1.205), encoded by 1265677.3.2114_19.peg.
- ATP + L-glutamine + H2O + Xanthosine 5-phosphate → AMP + L-glutamate + GMP + 2 H+ + Diphosphate in the cytosol. GMP Synthase (EC 6.3.5.2), encoded by 1265677.3.2115_17.peg.
- GMP + H2O → Guanosine + phosphate in the cytosol. 5-Nucleotidase (GMP) (EC 3.1.3.5), encoded by SA58_RS24860 or SA58_RS10815 or SA58_RS18265.
- Guanosine + H2O → Guanine + D-ribose in the cytosol. Guanosine ribohydrolase (EC 3.2.2.1), encoded by SA58_RS18180.
- ATP + Guanosine → ADP + GMP + H+ in the cytosol. guanosine kinase (EC 2.7.1.73), encoded by SA58_RS10800.
- Guanosine + H2O + H+ ⇌ Ammonium + xanthosine in the cytosol. Guanosine Aminohydrolase (EC 3.5.4.15), encoded by SA58_RS23105.
- H2O + xanthosine → D-ribose + Xanthine in the cytosol. Xanthosine hydrolase (EC 3.2.2.8), encoded by SA58_RS18180.
- H2O + Xanthosine 5-phosphate → phosphate + xanthosine in the cytosol. 5-Nucleotidase (XMP) (EC 3.1.3.5), encoded by SA58_RS18265 or SA58_RS10815 or SA58_RS24860.
- ADP + Reduced thioredoxin → dADP + H2O + Oxidized thioredoxin in the cytosol. Ribonucleoside-Diphosphate Reductase (ADP) (EC 1.17.4.1), encoded by SA58_RS18035 or (SA58_RS08735 and SA58_RS08745 and SA58_RS08740) or SA58_RS18040.
- GDP + Reduced thioredoxin → dGDP + H2O + Oxidized thioredoxin in the cytosol. Ribonucleoside-Diphosphate Reductase (GDP) (EC 1.17.4.1), encoded by SA58_RS18035 or (SA58_RS08735 and SA58_RS08745 and SA58_RS08740) or SA58_RS18040.
- Reduced thioredoxin + UDP → dUDP + H2O + Oxidized thioredoxin in the cytosol. Ribonucleoside-Diphosphate Reductase (UDP) (EC 1.17.4.1), encoded by SA58_RS18035 or (SA58_RS08745 and SA58_RS08735 and SA58_RS08740) or SA58_RS18040.
- ATP + Reduced thioredoxin → dATP + H2O + Oxidized thioredoxin in the cytosol. ribonucleoside-triphosphate reductase (ATP) (EC 1.17.4.2), encoded by SA58_RS12585.
- GTP + Reduced thioredoxin → dGTP + H2O + Oxidized thioredoxin in the cytosol. ribonucleoside-triphosphate reductase (GTP) (EC 1.17.4.2), encoded by SA58_RS12585.
- ATP + H+ + sulfate → 5-adenylyl sulfate(2-) + Diphosphate in the cytosol. Sulfate Adenylyltransferase (EC 2.7.7.4), encoded by 1265677.3.308_10.peg or 1265677.3.309_9.peg.
- 5-adenylyl sulfate(2-) + ATP → ADP + H+ + Phosphoadenosine phosphosulfate in the cytosol. Adenylyl-Sulfate Kinase (EC 2.7.1.25), encoded by 1265677.3.310.peg.
- H2O + Phosphoadenosine phosphosulfate → 5-adenylyl sulfate(2-) + phosphate in the cytosol. 3, 5-Bisphosphate Nucleotidase (Paps) (EC 3.1.3.7), encoded by WP_001241923.1.
- ATP + Thymidine → ADP + dTMP + H+ in the cytosol. Thymidine Kinase (ATP:Thymidine) (EC 2.7.1.145, 2.7.1.21), encoded by (SA58_RS19585 or WP_000068097.1) or WP_001173663.1.
- ATP + UMP ⇌ ADP + UDP in the cytosol. UMP Kinase (EC 2.7.4.14, 2.7.4.22, 2.7.4.4), encoded by (SA58_RS10785 or WP_001220237.1) or (WP_000046966.1 or SA58_RS14055).
- Cytidine + ITP(3-) → CMP + H+ + IDP(3-) in the cytosol. ITPcytidine 5-phosphotransferase (EC 2.7.4.14), encoded by (WP_000125007.1 or SA58_RS20905) or (SA58_RS07900 or WP_000806795.1).
- ATP + IDP(3-) ⇌ ADP + ITP(3-) in the cytosol. Nucleoside-Diphosphate Kinase (ATP:IDP) (EC 2.7.4.6), encoded by SA58_RS16505 or WP_000963846.1.

Genes: WP_000589380.1, SA58_RS12825, 1265677.3.885_17.peg, WP_001220237.1, SA58_RS10785, WP_000281716.1, SA58_RS15255, SA58_RS25890, SA58_RS25125, WP_001270913.1, SA58_RS06885, 1265677.3.310.peg, 1265677.3.1364.peg, WP_000428200.1, SA58_RS23490, SA58_RS11810, SA58_RS12820, WP_001241923.1, SA58_RS06895, SA58_RS08055, SA58_RS15655, WP_000207646.1, SA58_RS22885, WP_000132082.1, SA58_RS07900, WP_000806795.1, WP_000125007.1, SA58_RS20905, SA58_RS24580, WP_000565565.1, WP_001234783.1, SA58_RS22890, SA58_RS14055, WP_000046966.1, SA58_RS21980, WP_000535396.1, WP_000068097.1, SA58_RS19585, WP_001173663.1, SA58_RS18570, WP_001119748.1, WP_000224864.1, 1265677.3.4061.peg, 1265677.3.2115_17.peg, SA58_RS18180, SA58_RS10800, SA58_RS25995, WP_001089447.1, 1265677.3.2114_19.peg, SA58_RS16505, WP_000963846.1, 1265677.3.2132_16.peg, SA58_RS18265, SA58_RS10815, SA58_RS24860, SA58_RS14045, SA58_RS08000, SA58_RS15985, SA58_RS18035, SA58_RS08735, SA58_RS08745, SA58_RS08740, SA58_RS18040, SA58_RS12585, 1265677.3.308_10.peg, 1265677.3.309_9.peg, 1265677.3.225_20.peg, SA58_RS23105